Isoquinoline alkaloid biosynthesis in Francisella tularensis subsp. tularensis (strain WY96-3418)
Subsystem of Path2Models BMID000000140585, a genome-scale metabolic model of Francisella tularensis subsp. tularensis (strain WY96-3418). It holds 2 reactions and 2 genes.
The model assigns no subsystems; reactions are grouped by the KEGG pathway of their KEGG reaction, so a group may be only a fragment of its pathway. Arrows are two-way because the pipeline did not curate directions.

reaction | equation | compartment | EC | gene rule | PMID
MNXR32524_i: L-tyrosine:2-oxoglutarate aminotransferase | 2-oxoglutarate + L-tyrosine zwitterion <=> 3-(4-hydroxyphenyl)pyruvate + L-glutamate | intracellular | 2.6.1.1, 2.6.1.5, 2.6.1.57, 2.6.1.9 | FTW_1208 or FTW_1295 | -
MNXR14134_i: L-Tyrosine:oxygen oxidoreductase (deaminating) | H(+) + H2O + dioxygen + L-tyrosine zwitterion <=> H(+) + NH4(+) + 3-(4-hydroxyphenyl)pyruvate + hydrogen peroxide | intracellular | 1.4.3.2 | FTW_1208 or FTW_1295 | -